One subsystem of 1041522.3 (emmamglass/ProbioticsAndWomensHealth), a genome-scale metabolic model of Mycobacterium colombiense CECT 3035: 48 reactions and 61 genes.
The model file names no subsystems; reactions are grouped by the subsystem or pathway that their identifiers have in BiGG, VMH, KEGG or MetaCyc, so a group may be only a fragment of its pathway.
The model names genes by KEGG entries, such as cgc:Cyagr_2400. These are probably homologs, not this organism's own genes.

1. RXN-5285, EC 1.3.1.33
   Divinylprotochlorophyllide + NADPH + H+ <=> Divinyl chlorophyllide a + NADP  (cytosol)
   Genes: cgc:Cyagr_2400 or sync:CB0101_07640 or syx:SynWH7803_2446

2. 4VCR, EC 1.3.1.75
   NADP + Chlorophyllide <=> NADPH + H+ + Divinyl chlorophyllide a  (cytosol)
   Genes: cte:CT1063

3. Chlorophyllide-a:NADP+ 7,8-oxidoreductase, EC 1.3.1.33
   Chlorophyllide + NADP <=> Protochlorophyllide + NADPH + H+  (cytosol)
   Genes: cgc:Cyagr_2400 or sync:CB0101_07640 or syx:SynWH7803_2446

4. chlorophyllide-a:NADP+ oxidoreductase, EC 1.3.1.75
   NADPH + H+ + Divinylprotochlorophyllide <=> NADP + Protochlorophyllide  (cytosol)
   Genes: cte:CT1063

5. Ferroxidase, Iron Ii:Oxygen Oxidoreductase, EC 1.16.3.1
   4 Fe2+ + O2 + 4 H+ <=> 4 fe3 + 2 H2O  (cytosol)
   Genes: myo:OEM_07490 or mpa:MAP_1595 or mav:MAV_3048

6. precorrin-8X methylmutase, EC 5.4.1.2, 5.4.99.60
   Cobalt-precorrin 8 <=> Cobyrinate + H+  (cytosol)
   Genes: mpa:MAP_1811

7. Cobyrinate:L-Glutamine Amido-Ligase (Adp-Forming), EC 6.3.5.11
   2 H2O + 2 ATP + 2 L-Glutamine + Cobyrinate <=> Cob(II)yrinate diamide + 2 ADP + 2 Phosphate + 2 L-Glutamate + 2 H+  (cytosol)
   Genes: mid:MIP_05314

8. adenosylcobyric acid synthase (glutamine-hydrolysing), EC 6.3.5.10
   4 H2O + 4 ATP + 4 L-Glutamine + Adenosyl cobyrinate diamide <=> Adenosylcobyric acid + 4 ADP + 4 Phosphate + 4 L-Glutamate + 4 H+  (cytosol)
   Genes: mmal:CKJ54_16780 or tfr:BR63_04705

9. rxn06887, EC 6.3.5.9
   2 H2O + 2 ATP + 2 L-Glutamine + Hydrogenobyrinate <=> Hydrogenobyrinate diamide + 2 ADP + 2 Phosphate + 2 L-Glutamate + 2 H+  (cytosol)
   Genes: mid:MIP_05314

10. Hydrogenobyrinic-Acid-A,C-Diamide:Cobalt Cobalt-Ligase (Adp-Forming), EC 6.6.1.2
   H2O + ATP + Co2+ + Hydrogenobyrinate diamide <=> ADP + Phosphate + 5 H+ + Cob(II)yrinate diamide  (cytosol)
   Genes: mchi:AN480_12250

11. Adenosylcobinamide-Phosphate Synthase, EC 6.3.1.10
   (R)-1-Aminopropan-2-yl phosphate + ATP + Adenosylcobyric acid <=> ADP + Phosphate + H+ + Adenosyl cobinamide phosphate  (cytosol)
   Genes: mav:MAV_2205

12. rxn04413, EC 2.7.1.156
   Adenosyl cobinamide + GTP <=> Adenosyl cobinamide phosphate + GDP + H+  (cytosol)
   Genes: mia:OCU_22530 or fra:Francci3_3129

13. Adenosyl cobinamide phosphate guanyltransferase, EC 2.7.7.62
   GTP + Adenosyl cobinamide phosphate <=> Adenosylcobinamide-GDP + PPi  (cytosol)
   Genes: mia:OCU_22530 or fra:Francci3_3129

14. Cobs, EC 2.7.8.26
   alpha-Ribazole + Adenosylcobinamide-GDP <=> H+ + GMP + Calomide  (cytosol)
   Genes: mmal:CKJ54_10015

15. Atp:Cob(I)Alamin Co-Beta-Adenosyltransferase, EC 2.5.1.17
   Cbl + ATP <=> Calomide + Triphosphate  (cytosol)
   Genes: mchi:AN480_07845 or mpa:MAP_2918c

16. ATP:cobinamide Cobeta-adenosyltransferase, EC 2.5.1.17
   Cobinamide + ATP <=> Triphosphate + Adenosyl cobinamide  (cytosol)
   Genes: mchi:AN480_07845 or mpa:MAP_2918c

17. ATP:cob(I)yrinic acid-a,c-diamide Cobeta-adenosyltransferase, EC 2.5.1.17
   Cob(I)yrinate diamide + ATP <=> Adenosyl cobyrinate diamide + Triphosphate  (cytosol)
   Genes: mchi:AN480_07845 or mpa:MAP_2918c

18. Adenosyl cobinamide kinase, EC 2.7.1.156
   Adenosyl cobinamide + ATP <=> Adenosyl cobinamide phosphate + ADP + H+  (cytosol)
   Genes: mia:OCU_22530 or fra:Francci3_3129

19. adenosylcobyric acid:(R)-1-aminopropan-2-ol ligase (ADP-forming), EC 6.3.1.10
   1-Aminopropan-2-ol + ATP + Adenosylcobyric acid <=> ADP + Phosphate + H+ + Adenosyl cobinamide  (cytosol)
   Genes: mav:MAV_2205

20. CobT, EC 2.4.2.21
   Dimethylbenzimidazole + Nicotinate ribonucleotide <=> H+ + Niacin + alpha-Ribazole 5'-phosphate  (cytosol)
   Genes: mmal:CKJ54_10020 or bpsa:BBU_1201

21. alpha-ribazole 5-phosphate phosphatase, EC 3.1.3.73
   alpha-Ribazole 5'-phosphate + H2O => alpha-Ribazole + Phosphate  (cytosol)
   Genes: mid:MIP_07095 or cga:Celgi_1369 or myo:OEM_19870 or ndk:I601_3697 or mir:OCQ_47910

22. RXN-10642, EC 4.1.1.37
   UroporphyrinogenI + 4 H+ => CoproporphyrinogenI + 4 CO2  (cytosol)
   Genes: mmm:W7S_17025

23. (S)-4-Amino-5-oxopentanoate 4,5-aminomutase, EC 5.4.3.8
   L-Glutamate1-semialdehyde <=> 5-Aminolevulinate  (cytosol)
   Genes: snr:SNOUR_37845 or ami:Amir_3134 or kal:KALB_8419 or nah:F5544_08375 or mit:OCO_45070

24. 5-Aminolevulinate hydro-lyase(adding 5-aminolevulinate and, EC 4.2.1.24
   2 5-Aminolevulinate => Porphobilinogen + 2 H2O + H+  (cytosol)
   Genes: mavu:RE97_20530

25. (4-[2-carboxyethyl]-3-[carboxymethyl]pyrrol-2-yl)methyltransferase (hydrolysing), EC 2.5.1.61, 4.3.1.8
   H2O + 4 Porphobilinogen => 4 NH3 + Hydroxymethylbilane  (cytosol)
   Genes: mia:OCU_45040

26. Hydroxymethylbilane hydro-lyase(cyclizing), EC 4.2.1.75
   Hydroxymethylbilane <=> H2O + UroporphyrinogenIII  (cytosol)
   Genes: ial:IALB_0540 or mchi:AN480_23660 or mmal:CKJ54_22915

27. Uroporphyrinogen Iii Decarboxylase, EC 4.1.1.37
   UroporphyrinogenIII + 4 H+ => CoproporphyrinogenIII + 4 CO2  (cytosol)
   Genes: mmm:W7S_17025

28. Coproporphyrinogen-Iii:S-Adenosyl-L-Methionine Oxidoreductase(Decarboxylating), EC 1.3.98.3, 1.3.99.22
   2 S-Adenosyl-L-methionine + CoproporphyrinogenIII <=> 2 CO2 + 2 L-Methionine + ProtoporphyrinogenIX + 2 5'-Deoxyadenosine  (cytosol)
   Genes: tro:trd_1436

29. Protoporphyrinogen Oxidase (Ppox), EC 1.3.3.4
   2 ProtoporphyrinogenIX + 3 O2 <=> 6 H2O + 2 Protoporphyrin  (cytosol)
   Genes: mid:MIP_05125

30. Magnesium-protoporphyrin IX chelatase, EC 6.6.1.1
   Mg + Protoporphyrin + H2O + ATP <=> ADP + Phosphate + 3 H+ + Mg-protoporphyrin IX  (cytosol)
   Genes: mmal:CKJ54_16615 or cya:CYA_0365 or mtuh:I917_06755 or mka:MK0192 or mavi:RC58_14670

31. Magnesium Protoporphyrin Ix Methyltransferase, EC 2.1.1.11
   Mg-protoporphyrin IX + S-Adenosyl-L-methionine + H+ <=> Mg-Protoporphyrin IX 13-monomethyl ester + S-Adenosyl-homocysteine  (cytosol)
   Genes: rru:Rru_A0619

32. Precorrin 5 <=> Precorrin 6X, EC 2.1.1.152
   Precorrin 5 + H2O + S-Adenosyl-L-methionine <=> Precorrin 6A + S-Adenosyl-homocysteine + Acetate + 2 H+  (cytosol)
   Genes: mchi:AN480_05840 or mbry:B1812_16085

33. Uroporphyrinogen Methyltransferase, EC 2.1.1.107
   2 S-Adenosyl-L-methionine + UroporphyrinogenIII <=> Precorrin 2 + 2 S-Adenosyl-homocysteine + H+  (cytosol)
   Genes: mchi:AN480_23660 or mit:OCO_35300 or mgo:AFA91_26420 or xce:Xcel_1626

34. S-Adenosyl-L-Methionine:Cobalt-Precorrin-5B (C1)-Methyltransferase, EC 2.1.1.195
   Cobalt-precorrin 5B + S-Adenosyl-L-methionine <=> Cobalt-precorrin 6 + S-Adenosyl-homocysteine + H+  (cytosol)
   Genes: pth:PTH_0951

35. S-adenosyl-L-methionine:precorrin-4 C11 methyltransferase, EC 2.1.1.133
   Precorrin 4 + S-Adenosyl-L-methionine <=> Precorrin 5 + S-Adenosyl-homocysteine + H+  (cytosol)
   Genes: mia:OCU_24090

36. Precorrin-4 C11-Methyltransferase, EC 2.1.1.133
   Cobalt-precorrin 4 + S-Adenosyl-L-methionine <=> Cobalt-precorrin 5 + S-Adenosyl-homocysteine  (cytosol)
   Genes: mia:OCU_24090

37. S-Adenosyl-L-Methionine:1-Precorrin-6Y C5,15-Methyltransferase (C-12-Decarboxylating), EC 2.1.1.132
   Precorrin 6B + 2 S-Adenosyl-L-methionine <=> Precorrin 8 + CO2 + 2 S-Adenosyl-homocysteine + 2 H+  (cytosol)
   Genes: afo:Afer_0808 or mpa:MAP_1817c

38. S-Adenosyl-L-methionine:precorrin-3B C17-methyltransferase, EC 2.1.1.131
   Precorrin 3B + S-Adenosyl-L-methionine <=> Precorrin 4 + S-Adenosyl-homocysteine + 2 H+  (cytosol)
   Genes: mpa:MAP_1812

39. precorrin-3B C17-methyltransferase, EC 2.1.1.131
   Cobalt-precorrin 3 + S-Adenosyl-L-methionine <=> Cobalt-precorrin 4 + S-Adenosyl-homocysteine + H+  (cytosol)
   Genes: mpa:MAP_1812

40. S-Adenosyl-L-methionine:precorrin-4 C20-methyltransferase, EC 2.1.1.130
   S-Adenosyl-L-methionine + Precorrin 2 <=> Precorrin 3A + S-Adenosyl-homocysteine + H+  (cytosol)
   Genes: mpa:MAP_1812

41. S-adenosyl-L-methionine:cobalt-factor-II C20-methyltransferase, EC 2.1.1.151
   S-Adenosyl-L-methionine + Cobalt-precorrin 2 <=> Cobalt-factor III + S-Adenosyl-homocysteine + H+  (cytosol)
   Genes: mpa:MAP_1812

42. precorrin-3A,NADH:oxygen oxidoreductase (20-hydroxylating), EC 1.14.13.83
   Precorrin 3A + NADH + O2 + 2 H+ <=> Precorrin 3B + H2O + NAD  (cytosol)
   Genes: myo:OEM_22730

43. Precorrin 8X 11,12-methylmutase, EC 5.4.1.2, 5.4.99.61
   Precorrin 8 + 3 H+ <=> Hydrogenobyrinate  (cytosol)
   Genes: mpa:MAP_1811

44. S-Adenosyl-L-methionine:uroporphyrin-III C-methyltransferase, EC 1.3.1.76
   NAD + Precorrin 2 <=> NADH + 2 H+ + Sirohydrochlorin  (cytosol)
   Genes: mit:OCO_35300 or mgo:AFA91_26420 or xce:Xcel_1626

45. Anaerobic Cobalt Chelatase, EC 4.99.1.3
   Co2+ + Sirohydrochlorin <=> Cobalt-precorrin 2 + 2 H+  (cytosol)
   Genes: kal:KALB_1452 or kau:B6264_02140 or strf:ASR50_09020

46. Sirohydrochlorin Ferrochelatase, EC 4.99.1.4
   Sirohydrochlorin + Fe2+ <=> Siroheme + 2 H+  (cytosol)
   Genes: mit:OCO_35300 or mgo:AFA91_26420 or xce:Xcel_1626

47. FCLT, EC 4.99.1.1
   Protoporphyrin + Fe2+ <=> Heme + 2 H+  (cytosol)
   Genes: mfj:MFLOJ_11040 or pra:PALO_09020

48. Heme O Biosynthesis, EC 2.5.1.-
   H2O + Heme + Farnesyldiphosphate <=> hemeO + PPi + H+  (cytosol)
   Genes: mpa:MAP_1179

Subsystem: Porphyrin and chlorophyll metabolism